Cardiolipin Biosynthesis CL(18:0/22:5(7Z,10Z,13Z,16Z,19Z)/22:5(4Z,7Z,10Z,13Z,16Z)/22:6(4Z,7Z,10Z,13Z,16Z,19Z)) (SMP0078563, PW079579)

Organism: Bos taurus
Category: Metabolic
Propagated by homology from PW029242

Steps
1. NADH + Dihydroxyacetone phosphate + Hydrogen Ion => NAD + Glycerol 3-phosphate; catalysed by Glycerol-3-phosphate dehydrogenase [NAD(+)], cytoplasmic (GPD1)
2. Stearoyl-CoA + Glycerol 3-phosphate => Coenzyme A + LPA(18:0/0:0); catalysed by Dihydroxyacetone phosphate acyltransferase (GNPAT)
3. Clupanodonoyl-CoA + LPA(18:0/0:0) => Coenzyme A + PA(18:0/22:5(7Z,10Z,13Z,16Z,19Z)); catalysed by 1-acyl-sn-glycerol-3-phosphate acyltransferase delta (AGPAT4)
4. Transport: PA(18:0/22:5(7Z,10Z,13Z,16Z,19Z)) [Mitochondrial Outer Membrane] => PA(18:0/22:5(7Z,10Z,13Z,16Z,19Z)) [Mitochondrial Inner Membrane]
5. PA(18:0/22:5(7Z,10Z,13Z,16Z,19Z)) + Cytidine triphosphate => CDP-DG(18:0/22:5(7Z,10Z,13Z,16Z,19Z)) + Pyrophosphate; catalysed by Phosphatidate cytidylyltransferase 2 (CDS2); EC 2.7.7.41
6. CDP-DG(18:0/22:5(7Z,10Z,13Z,16Z,19Z)) + Glycerol 3-phosphate => Cytidine monophosphate + PGP(18:0/22:5(7Z,10Z,13Z,16Z,19Z)); catalysed by CDP-diacylglycerol--glycerol-3-phosphate 3-phosphatidyltransferase, mitochondrial (PGS1); EC 2.7.8.5
7. Water + PGP(18:0/22:5(7Z,10Z,13Z,16Z,19Z)) => PG(18:0/22:5(7Z,10Z,13Z,16Z,19Z)) + Phosphate; catalysed by Protein tyrosine phosphatase, mitochondrial 1 (PTPMT1)
8. PG(18:0/22:5(7Z,10Z,13Z,16Z,19Z)) + CDP-DG(22:5(4Z,7Z,10Z,13Z,16Z)/22:6(4Z,7Z,10Z,13Z,16Z,19Z)) => Cytidine monophosphate + CL(18:0/22:5(7Z,10Z,13Z,16Z,19Z)/22:5(4Z,7Z,10Z,13Z,16Z)/22:6(4Z,7Z,10Z,13Z,16Z,19Z)); catalysed by CRLS1 protein (CRLS1)

Linked pathways
Glycolysis via Dihydroxyacetone phosphate

Proteins
Glycerol-3-phosphate dehydrogenase [NAD(+)], cytoplasmic (GPD1, Q5EA88); Phosphatidate cytidylyltransferase 2 (CDS2, A0JNC1); Dihydroxyacetone phosphate acyltransferase (GNPAT, A4IF87); CDP-diacylglycerol--glycerol-3-phosphate 3-phosphatidyltransferase, mitochondrial (PGS1, Q2KJ28); CRLS1 protein (CRLS1, A5PJS7); Protein tyrosine phosphatase, mitochondrial 1 (PTPMT1, Q2NKZ7); 1-acyl-sn-glycerol-3-phosphate acyltransferase delta (AGPAT4, Q5E9R2)

Metabolites
CDP-DG(18:0/22:5(7Z,10Z,13Z,16Z,19Z)); CDP-DG(22:5(4Z,7Z,10Z,13Z,16Z)/22:6(4Z,7Z,10Z,13Z,16Z,19Z)); CL(18:0/22:5(7Z,10Z,13Z,16Z,19Z)/22:5(4Z,7Z,10Z,13Z,16Z)/22:6(4Z,7Z,10Z,13Z,16Z,19Z)); Clupanodonoyl-CoA; Coenzyme A; Cytidine monophosphate; Cytidine triphosphate; Dihydroxyacetone phosphate; Glycerol 3-phosphate; Hydrogen Ion; LPA(18:0/0:0); NAD; NADH; PA(18:0/22:5(7Z,10Z,13Z,16Z,19Z)); PG(18:0/22:5(7Z,10Z,13Z,16Z,19Z)); PGP(18:0/22:5(7Z,10Z,13Z,16Z,19Z)); Phosphate; Pyrophosphate; Stearoyl-CoA; Water

Summary
Cardiolipin (CL) is an important component of the inner mitochondrial membrane where it constitutes about 20% of the total lipid composition. It is essential for the optimal function of numerous enzymes that are involved in mitochondrial energy metabolism. (Wikipedia) Cardiolipin biosynthesis occurs mainly in the mitochondria, but there also exists an alternative synthesis route for CDP-diacylglycerol that takes place in the endoplasmic reticulum. This second route may supplement this pathway. All membrane-localized enzymes are coloured dark green in the image. First, dihydroxyacetone phosphate (or glycerone phosphate) from glycolysis is used by the cytosolic enzyme glycerol-3-phosphate dehydrogenase [NAD(+)] to synthesize sn-glycerol 3-phosphate. Second, the mitochondrial outer membrane enzyme glycerol-3-phosphate acyltransferase esterifies an acyl-group to the sn-1 position of sn-glycerol 3-phosphate to form 1-acyl-sn-glycerol 3-phosphate (lysophosphatidic acid or LPA). Third, the enzyme 1-acyl-sn-glycerol-3-phosphate acyltransferase converts LPA into phosphatidic acid (PA or 1,2-diacyl-sn-glycerol 3-phosphate) by esterifying an acyl-group to the sn-2 position of the glycerol backbone. PA is then transferred to the inner mitochondrial membrane to continue cardiolipin synthesis. Fourth, magnesium-dependent phosphatidate cytidylyltransferase catalyzes the conversion of PA into CDP-diacylglycerol. Fifth, CDP-diacylglycerol--glycerol-3-phosphate 3-phosphatidyltransferase synthesizes phosphatidylglycerophosphate (PGP). Sixth, phosphatidylglycerophosphatase and protein-tyrosine phosphatase dephosphorylates PGP to form phosphatidylglycerol (PG). Last, cardiolipin synthase catalyzes the synthesis of cardiolipin by transferring a phosphatidyl group from a second CDP-diacylglycerol to PG. It requires a divalent metal cation cofactor.

References
PMID 22409430